A KEGG organism pathway
Organism: Erythrobacter sp. JK5 (Prokaryotes > Bacteria > Alphaproteobacteria > Erythrobacter)
The steps and any description are KEGG's general ones. This genome's genes are matched to them by orthology.

Interactions and regulation (reference wiring, genes placed by orthology)
  Key: -> activation, -| inhibition, => induced expression, =| repressed expression, --- binding, -+- dissociation, ..> indirect effect, -/- lost interaction, ... state change.
  KDC96_09780 [cheA] -> KDC96_06235 [cheY]/KDC96_09790 [cheY]; cheB (phosphorylation)
  cheB -> KDC96_04995 [mcp]/KDC96_09810 [mcp] (demethylation, inhibition)
  KDC96_04995 [mcp]/KDC96_09810 [mcp] -> the complex of KDC96_09785 [cheW] + KDC96_09780 [cheA]
  KDC96_06235 [cheY]/KDC96_09790 [cheY] ..> the complex of KDC96_10880 [fliN] + KDC96_10885 [fliM] + fliG
  the complex of KDC96_10880 [fliN] + KDC96_10885 [fliM] + fliG ..> the complex of motA/KDC96_11010 [motA] + KDC96_10945 [motB]
  KDC96_09800 [cheR] -> KDC96_04995 [mcp]/KDC96_09810 [mcp] (methylation, inhibition)
  KDC96_10880 [fliN] -| KDC96_06235 [cheY]/KDC96_09790 [cheY] (dephosphorylation)

Genes
  KDC96_04995: chemotaxis protein [K03406]
  KDC96_09810: HAMP domain-containing protein [K03406]
  KDC96_09780: chemotaxis protein CheA [K03407; EC 2.7.13.3]
  KDC96_09785: chemotaxis protein CheW [K03408]
  KDC96_06235: response regulator [K03413]
  KDC96_09790: response regulator [K03413]
  cheB (KDC96_09795): (GenBank) chemotaxis-specific protein-glutamate methyltransferase CheB [K03412; EC 3.1.1.61, 3.5.1.44]
  KDC96_09800: protein-glutamate O-methyltransferase CheR [K00575; EC 2.1.1.80]
  fliG (KDC96_10915): (GenBank) flagellar motor switch protein FliG [K02410]
  KDC96_10885: FliM/FliN family flagellar motor switch protein [K02416]
  KDC96_10880: FliM/FliN family flagellar motor switch protein [K02417]
  motA (KDC96_10950): (GenBank) flagellar motor stator protein MotA [K02556]
  KDC96_11010: MotA/TolQ/ExbB proton channel family protein [K02556]
  KDC96_10945: OmpA family protein [K02557]

This pathway is Bacterial chemotaxis - Erythrobacter sp. JK5.
KEGG pathway eryt02030
Class: Cellular Processes > Cell motility
